Lipopolysaccharide biosynthesis in Bifidobacterium dentium ATCC 27679
Subsystem of AGORA2 Bifidobacterium dentium ATCC 27679, a genome-scale metabolic model of Bifidobacterium dentium ATCC 27679, version 2.01. It holds 3 reactions and 7 genes.

- hydrogenphosphate + Sucrose <=> D-Fructose + D-Glucose 1-phosphate in the cytosol. Glucosyltransferase IV, reversible (EC 2.4.1.-), encoded by HMPREF0168_RS08835 or WP_003837964.1 or HMPREF0168_RS07605.
- CTP + 3-Deoxy-D-manno-2-octulosonate => CMP-3-deoxy-D-manno-octulosonate + Diphosphate in the cytosol. 3-deoxy-manno-octulosonate cytidylyltransferase (EC 2.7.7.38), encoded by WP_003843661.1 or HMPREF0168_RS03080.
- dTDP-4-dehydro-6-deoxy-L-mannose(2-) + proton + Nicotinamide adenine dinucleotide phosphate - reduced <=> dTDP-L-rhamnose + Nicotinamide adenine dinucleotide phosphate in the cytosol. dTDP-4-dehydrorhamnose reductase, reversible (EC 1.1.1.133), encoded by (HMPREF0168_RS00430 or WP_003844660.1) or (WP_003844660.1 or HMPREF0168_RS00430).